Pathway: Lysine degradation - Bordetella pertussis 18323
KEGG pathway bper00310
Organism: Bordetella pertussis 18323 (Prokaryotes > Bacteria > Betaproteobacteria > Bordetella)
Projected from a reference pathway through KEGG orthologs, so not all of it need apply to this organism.
Class: Metabolism > Amino acid metabolism

Lysine degradation, bacteria, L-lysine => glutarate => succinate/acetyl-CoA (module M00957, partly present)
1) L-Lysine => 5-Aminopentanamide. Reaction R00449. No gene is listed for this step.
2) 5-Aminopentanamide => 5-Aminopentanoate. Reaction R02273. No gene is listed for this step.
3) 5-Aminopentanoate <=> 5-Oxopentanoate. 5-Aminopentanoate + 2-Oxoglutarate <=> 5-Oxopentanoate + L-Glutamate (R02274, EC 2.6.1.48). Catalysed by 4-aminobutyrate aminotransferase / (S)-3-amino-2-methylpropionate transaminase / 5-aminovalerate transaminase: BN118_0770.
4) 5-Oxopentanoate <=> Glutarate. 5-Oxopentanoate + NAD+ + H2O <=> Glutarate + NADH + H+ (R02401, EC 1.2.1.20). Catalysed by succinate-semialdehyde dehydrogenase / glutarate-semialdehyde dehydrogenase: gabD (BN118_0466), gabD (BN118_0985), gabD (BN118_2093), BN118_3000.
5) Glutarate + 2-Oxoglutarate => (S)-2-Hydroxyglutarate + Succinate. Reaction R12216. No gene is listed for this step.
6) (S)-2-Hydroxyglutarate => 2-Oxoglutarate. Reaction R12217. No gene is listed for this step.
7) From the product of step 4: Glutarate => Glutaryl-CoA. Glutarate + Succinyl-CoA <=> Glutaryl-CoA + Succinate (R13035, EC 2.8.3.-). Catalysed by glutaryl-CoA transferase: BN118_1642.
8) Glutaryl-CoA => Crotonoyl-CoA. Glutaryl-CoA + Electron-transferring flavoprotein <=> Crotonoyl-CoA + Reduced electron-transferring flavoprotein + CO2 (R02488, EC 1.3.8.6). Catalysed by glutaryl-CoA dehydrogenase: gcdH (BN118_1911).
9) Crotonoyl-CoA => (S)-3-Hydroxybutanoyl-CoA. (S)-3-Hydroxybutanoyl-CoA <=> Crotonoyl-CoA + H2O (R03026, EC 4.2.1.17). Catalysed by enoyl-CoA hydratase: BN118_0354; 3-hydroxyacyl-CoA dehydrogenase / enoyl-CoA hydratase / 3-hydroxybutyryl-CoA epimerase: BN118_0972.
10) (S)-3-Hydroxybutanoyl-CoA <=> Acetoacetyl-CoA. (S)-3-Hydroxybutanoyl-CoA + NAD+ <=> Acetoacetyl-CoA + NADH + H+ (R01975, EC 1.1.1.35). Catalysed by 3-hydroxyacyl-CoA dehydrogenase / enoyl-CoA hydratase / 3-hydroxybutyryl-CoA epimerase: BN118_0972.
11) Acetoacetyl-CoA => Acetyl-CoA. 2 Acetyl-CoA <=> CoA + Acetoacetyl-CoA (R00238, EC 2.3.1.9). Catalysed by acetyl-CoA C-acetyltransferase: BN118_0419, BN118_0973, BN118_1707, BN118_1973, BN118_2069, BN118_3323, BN118_3437.

Further reactions
  Delta1-Piperideine-2-carboxylate => L-Pipecolate. L-Pipecolate + NADP+ <=> Delta1-Piperideine-2-carboxylate + NADPH + H+ (R02203, EC 1.5.1.21). Catalysed by delta1-piperideine-2-carboxylate reductase: BN118_1505.
  [Dihydrolipoyllysine-residue succinyltransferase] S-glutaryldihydrolipoyllysine => Glutaryl-CoA. Glutaryl-CoA + Enzyme N6-(dihydrolipoyl)lysine <=> CoA + [Dihydrolipoyllysine-residue succinyltransferase] S-glutaryldihydrolipoyllysine (R02571, EC 2.3.1.61). Catalysed by 2-oxoglutarate dehydrogenase E2 component (dihydrolipoamide succinyltransferase): odhB (BN118_1556).
  Enzyme N6-(dihydrolipoyl)lysine => Enzyme N6-(lipoyl)lysine. Enzyme N6-(dihydrolipoyl)lysine + NAD+ <=> Enzyme N6-(lipoyl)lysine + NADH + H+ (R07618, EC 1.8.1.4). Catalysed by dihydrolipoyl dehydrogenase: lpdA (BN118_1334), odhL (BN118_1557), BN118_2131.
  D-Lysine <=> 6-Amino-2-oxohexanoate. D-Lysine + 2-Oxo acid <=> 6-Amino-2-oxohexanoate + D-Amino acid (R02851, EC 2.6.1.21). Catalysed by D-alanine transaminase: BN118_0175, BN118_0315.
  4-Trimethylammoniobutanal => 4-Trimethylammoniobutanoate. 4-Trimethylammoniobutanal + NAD+ + H2O <=> 4-Trimethylammoniobutanoate + NADH + H+ (R03283, EC 1.2.1.3). Catalysed by aldehyde dehydrogenase (NAD+): BN118_0437.
